One subsystem of Lactobacillus reuteri strain KLR2007 (Tjmoutinho/Lactobacillus), a genome-scale metabolic model of Limosilactobacillus reuteri: 6 reactions and 3 genes.
The model file names no subsystems; reactions are grouped by the subsystem or pathway that their identifiers have in BiGG, VMH, KEGG or MetaCyc, so a group may be only a fragment of its pathway.

reaction | equation | compartment | EC | gene rule | PMID
chenodeoxycholoyltaurine amidohydrolase | H2O + Taurochenodeoxycholate <-> Taurine + Chenodiol | cytosol | 3.5.1.24, 3.5.1.74 | 1598_._298_._peg_._1110 or 1598_._298_._peg_._427 | -
Taurocholate amidohydrolase | H2O + Taurocholate <-> Taurine + Cholate | cytosol | 3.5.1.24 | 1598_._298_._peg_._1110 or 1598_._298_._peg_._427 | -
Glycocholate amidohydrolase | H2O + Glycocholate <-> Glycine + Cholate | cytosol | 3.5.1.24 | 1598_._298_._peg_._1110 or 1598_._298_._peg_._427 | -
Glycochenodeoxycholate amidohydrolase | H2O + Glycochenodeoxycholate <-> Glycine + Chenodiol | cytosol | 3.5.1.24 | 1598_._298_._peg_._1110 or 1598_._298_._peg_._427 | -
3alpha,7alpha,12alpha,24-tetrahydroxy-5beta-cholestanoyl-CoA:NAD+ oxidoreductase | NAD + 3alpha,7alpha,12alpha,24-Tetrahydroxy-5beta-cholestanoyl-CoA <-> NADH + H+ + 3alpha,7alpha,12alpha-Trihydroxy-5beta-24-oxocholestanoyl-CoA | cytosol | 1.1.1.35 | 1598_._298_._peg_._1288 | -
3alpha,7alpha,24-trihydroxy-5beta-cholestanoyl-CoA:NAD+ oxidoreductase | NAD + 3alpha,7alpha,24-Trihydroxy-5beta-cholestanoyl-CoA <-> NADH + H+ + 3alpha,7alpha-Dihydroxy-5beta-24-oxocholestanoyl-CoA | cytosol | 1.1.1.35 | 1598_._298_._peg_._1288 | -

Subsystem: Primary bile acid biosynthesis